One subsystem of AGORA2 Lactobacillus fermentum IFO 3956, a genome-scale metabolic model of Lactobacillus fermentum IFO 3956, version 2.01: 11 reactions and 11 genes.
Reactions are grouped by the subsystem they have in other AGORA2 strains.

1. 3-deoxy-D-arabino-heptulosonate 7-phosphate synthetase, EC 4.1.2.15
   D-Erythrose 4-phosphate + H2O + Phosphoenolpyruvate => 2-Dehydro-3-deoxy-D-arabino-heptonate 7-phosphate + phosphate  (cytoplasm)

2. 3-dehydroquinate synthase, EC 4.2.3.4
   2-Dehydro-3-deoxy-D-arabino-heptonate 7-phosphate => 3-Dehydroquinate + phosphate  (cytoplasm)

3. 3-dehydroquinate dehydratase, irreversible, EC 4.2.1.10
   3-Dehydroquinate => 3-Dehydroshikimate + H2O  (cytoplasm)

4. shikimate dehydrogenase, EC 1.1.1.25
   3-Dehydroshikimate + H+ + NADPH <=> NADP+ + Shikimate  (cytoplasm)

5. shikimate kinase, EC 2.7.1.71
   ATP + Shikimate => ADP + H+ + Shikimate 5-phosphate  (cytoplasm)
   Genes: 334390.5.1221_1.peg

6. 3-phosphoshikimate 1-carboxyvinyltransferase, EC 2.5.1.19
   Phosphoenolpyruvate + Shikimate 5-phosphate <=> 5-O-(1-Carboxyvinyl)-3-phosphoshikimate + phosphate  (cytoplasm)
   Genes: 334390.5.1223_6.peg

7. chorismate synthase, EC 4.2.3.5
   5-O-(1-Carboxyvinyl)-3-phosphoshikimate => chorismate + phosphate  (cytoplasm)
   Genes: 334390.5.1225.peg

8. chorismate mutase, EC 5.4.99.5
   chorismate => Prephenate  (cytoplasm)
   Genes: 334390.5.1226_10_13.peg or 334390.5.1227_24_10.peg

9. L-arogenate:2-oxoglutarate aminotransferase, EC 2.6.1.57
   L-Arogenate + Oxaloacetate <=> L-aspartate + Prephenate  (cytoplasm)
   Genes: 334390.5.1020_21.peg or 334390.5.1035_21.peg or 334390.5.1166_21.peg or 334390.5.1220_21.peg or 334390.5.334_21.peg or 334390.5.836_20.peg

10. prephenate dehydratase, EC 4.2.1.51
   H+ + Prephenate => CO2 + H2O + keto-phenylpyruvate  (cytoplasm)
   Genes: 334390.5.1226_10_13.peg

11. Phenylalanine Transaminase, EC 2.6.1.1, 2.6.1.42, 2.6.1.5, 2.6.1.57, 2.6.1.58, 2.6.1.9
   2-Oxoglutarate + L-phenylalanine <=> L-glutamate + keto-phenylpyruvate  (cytoplasm)
   Genes: 334390.5.1020_21.peg or 334390.5.1035_21.peg or 334390.5.1166_21.peg or 334390.5.1220_21.peg or 334390.5.334_21.peg or 334390.5.836_20.peg

Genes: 334390.5.1226_10_13.peg, 334390.5.1227_24_10.peg, 334390.5.1225.peg, 334390.5.1020_21.peg, 334390.5.1035_21.peg, 334390.5.1166_21.peg, 334390.5.1220_21.peg, 334390.5.334_21.peg, 334390.5.836_20.peg, 334390.5.1223_6.peg, 334390.5.1221_1.peg

Subsystem: Phenylalanine metabolism